bin39.mdl (vicru93/Community-scale-metabolic-modelling-in-AD): Cysteine Metabolism
Organism: an organism or community that the file does not name
3 reactions and 13 genes.
The model file names no subsystems; reactions are grouped by the subsystem or pathway that their identifiers have in BiGG, VMH, KEGG or MetaCyc, so a group may be only a fragment of its pathway.

reaction | equation | compartment | EC | gene rule | PMID
rxn09240_c0: Sulfate adenyltransferase | H2O + ATP + GTP + Sulfate => Phosphate + PPi + GDP + H+ + APS | cytosol | - | bin39.fa_assembly.RAST.CDS.2828_mRNA and bin39.fa_assembly.RAST.CDS.2829 and bin39.fa_assembly.RAST.CDS.1554 and bin39.fa_assembly.RAST.CDS.1554_mRNA and bin39.fa_assembly.RAST.CDS.2828 | -
rxn05733_c0: O3-acetyl-L-serine:thiosulfate 2-amino-2-carboxyethyltransferase (reducing, L-cysteine-forming) | H2S2O3 + O-Acetyl-L-serine + trdrd => Acetate + H+ + Sulfite + L-Cysteine + trdox | cytosol | 2.5.1.49, 2.5.1.47 | bin39.fa_assembly.RAST.CDS.975 and bin39.fa_assembly.RAST.CDS.975_mRNA | -
rxn00137_c0: Adenosine 3',5'-bisphosphate 3'-phosphohydrolase | H2O + Adenosine 3-5-bisphosphate => Phosphate + AMP | cytosol | 3.1.3.7 | (bin39.fa_assembly.RAST.CDS.1555_mRNA and bin39.fa_assembly.RAST.CDS.1556 and bin39.fa_assembly.RAST.CDS.1556_mRNA and bin39.fa_assembly.RAST.CDS.1555) or (bin39.fa_assembly.RAST.CDS.574 and bin39.fa_assembly.RAST.CDS.574_mRNA) | -